Beta-alanine metabolism in Saccharomyces cerevisiae S288C
Subsystem of The Consensus Genome-Scale Metabolic Model of Yeast (hongzhonglu/digital_cell_course), a genome-scale metabolic model of Saccharomyces cerevisiae S288C. It holds 4 reactions and 3 genes.

1. aldehyde dehydrogenase (3-aminopropanal, NAD) (r_0172), EC 1.2.1.3
   3-aminopropanal + H2O + NAD => beta-alanine + 2 H+ + NADH  (cytoplasm)
   Genes: HFD1 or ALD3 or ALD2
   Evidence: PMID 12586697
   KEGG R00904; MetaNetX MNXR95748

2. beta-alanine:2-oxoglutarate aminotransferase (r_4572), EC 2.6.1.19, 2.6.1.55
   2-oxoglutarate + beta-alanine <=> L-glutamate + 3-oxopropanoate  (cytoplasm)
   KEGG R00908; MetaNetX MNXR95862
   Note: metabolites observed in metabolomics data (PR #156)

3. 3-Oxopropanoate:NAD+ oxidoreductase (decarboxylating, CoA-acetylating) (r_4573), EC 1.2.1.-, 1.2.1.18, 1.2.1.27
   CoA + NAD + 3-oxopropanoate => acetyl-CoA + CO2 + NADH  (cytoplasm)
   KEGG R00705; MetaNetX MNXR101665
   Note: metabolites observed in metabolomics data (PR #156)

4. 3-Oxopropanoate:NADP+ oxidoreductase (decarboxylating, CoA-acetylating) (r_4574), EC 1.2.1.-, 1.2.1.18
   CoA + NADP(+) + 3-oxopropanoate => acetyl-CoA + CO2 + NADPH  (cytoplasm)
   KEGG R00706; MetaNetX MNXR106650
   Note: metabolites observed in metabolomics data (PR #156)